One subsystem of AGORA2 Lactobacillus murinus ASF361, a genome-scale metabolic model of Lactobacillus murinus ASF361, version 2.01: 19 reactions and 11 genes.
Reactions are grouped by the subsystem they have in other AGORA2 strains.

1. 1,4-beta-D-Glucan glucohydrolase, EC 3.2.1.21
   cellobiose + H2O -> 2 D-glucose  (cytoplasm)
   Genes: C822_RS06940 or C822_RS08230

2. beta-glucosidase (methyl-alpha-D-glucoside), EC 3.2.1.21
   H2O + alpha-Methyl-D-glucoside <-> D-glucose + methanol  (cytoplasm)
   Genes: C822_RS06940 or C822_RS08230

3. beta-glucosidase, EC 3.2.1.21
   H2O + beta-Methylglucoside <-> D-glucose + methanol  (cytoplasm)
   Genes: C822_RS06940 or C822_RS08230

4. Maltose phosphorylase, EC 2.4.1.8
   Maltose + phosphate <-> beta D-Glucose 1-phosphate + D-glucose  (cytoplasm)
   Genes: C822_RS06305 and C822_RS06305

5. alpha,alpha-Trehalose:orthophosphate beta-D-glucosyltransferase, EC 2.4.1.64
   phosphate + Trehalose <-> beta D-Glucose 1-phosphate + D-glucose  (cytoplasm)
   Genes: C822_RS06305 and C822_RS06305

6. Maltodextrin glucosidase (dextrin), EC 3.2.1.20
   Dextrin + 5 H2O -> 6 D-glucose  (cytoplasm)
   Genes: C822_RS07985

7. beta-fructofuranosidase, EC 3.2.1.26
   H2O + Sucrose 6-phosphate -> D-Fructose + D-Glucose 6-phosphate  (cytoplasm)
   Genes: C822_RS07710 or C822_RS08070

8. glycogen synthase (ADPGlc), EC 2.4.1.21
   ADP alpha-D-glucoside(2-) -> ADP + Glycogen + H+  (cytoplasm)
   Genes: C822_RS10090

9. glycogen phosphorylase
   Glycogen + phosphate -> D-Glucose 1-phosphate  (cytoplasm)
   Genes: C822_RS10095

10. Isomaltose 6-alpha-D-glucanohydrolase, EC 3.2.1.10
   H2O + Isomaltose, Brachiose -> 2 D-glucose  (cytoplasm)
   Genes: C822_RS07985

11. maltose-6-phosphate hydrolase, EC 3.2.1.122
   H2O + Maltose 6-phosphate -> D-Glucose 6-phosphate + D-glucose  (cytoplasm)
   Genes: C822_RS06160

12. Maltodextrin glucosidase (maltoheptaose), EC 3.2.1.1
   H2O + maltoheptaose -> D-glucose + Maltohexaose  (cytoplasm)
   Genes: C822_RS07985

13. Maltodextrin glucosidase (maltohexaose), EC 3.2.1.1
   H2O + Maltohexaose -> D-glucose + maltopentaose  (cytoplasm)
   Genes: C822_RS07985

14. Maltodextrin glucosidase (maltopentaose), EC 3.2.1.1
   H2O + maltopentaose -> D-glucose + Maltotetraose  (cytoplasm)
   Genes: C822_RS07985

15. Maltodextrin glucosidase (maltotetraose), EC 3.2.1.1
   H2O + Maltotetraose -> D-glucose + maltotriose  (cytoplasm)
   Genes: C822_RS07985

16. Maltodextrin Glucosidase (Maltotriose), EC 3.2.1.20
   H2O + maltotriose -> D-glucose + Maltose  (cytoplasm)
   Genes: C822_RS07985

17. Alpha-Glucosidase, EC 3.2.1.20
   H2O + Maltose -> 2 D-glucose  (cytoplasm)
   Genes: C822_RS07985

18. maltose O-acetyltransferase, EC 2.3.1.79
   Acetyl-CoA + Maltose <-> Acetyl-maltose + CoA  (cytoplasm)
   Genes: C822_RS09095

19. trehalose-6-phosphate hydrolase, EC 3.2.1.93
   H2O + alpha,alpha-Trehalose 6-phosphate -> D-Glucose 6-phosphate + D-glucose  (cytoplasm)
   Genes: C822_RS06665

Subsystem: Starch and sucrose metabolism